One subsystem of 1460650.0 (lanl/friendlyNets), a genome-scale metabolic model of Bacillus sp. JCM 19056: 7 reactions and 5 genes.
The model file names no subsystems; reactions are grouped by the subsystem or pathway that their identifiers have in BiGG, VMH, KEGG or MetaCyc, so a group may be only a fragment of its pathway.

reaction | equation | compartment | EC | gene rule | PMID
UDP-N-acetylmuramoyl-L-alanyl-D-glutamyl-L-lysine:alanyl-D-alanine | Ala-Ala + UDP-N-acetylmuramoyl-L-alanyl-gamma-D-glutamyl-L-lysine + ATP → ADP + Phosphate + H+ + UDPMurAc(oyl-L-Ala-D-gamma-Glu-L-Lys-D-Ala-D-Ala) | cytosol | 6.3.2.10 | WP_176283127.1 | -
UDPMurAc(oyl-L-Ala-D-gamma-Glu-L-Lys-D-Ala-D-Ala):undecaprenyl-phosphate phospho-N-acetylmuramoyl-pentapeptide-transferase | Undecaprenylphosphate + UDPMurAc(oyl-L-Ala-D-gamma-Glu-L-Lys-D-Ala-D-Ala) ⇌ MurAc(oyl-L-Ala-D-gamma-Glu-L-Lys-D-Ala-D-Ala)-diphospho- undecaprenol + UMP | cytosol | 2.7.8.13 | WP_007409707.1 | -
UDP-N-acetylmuramoyl-L-alanyl-gamma-D-glutamyl-meso-2,6-diaminopimeloyl-D-alanyl-D-alanine:undecaprenyl-phosphate phospho-N-acetylmuramoyl-pentapeptide-transferase | UDP-N-acetylmuramoyl-L-alanyl-D-glutamyl-6-carboxy-L-lysyl-D-alanyl- D-alanine + Undecaprenylphosphate ⇌ UMP + Undecaprenyl-diphospho-N-acetylmuramoyl-L-alanyl-D-glutamyl-meso-2-6-diaminopimeloyl-D-alanyl-D-alanine | cytosol | 2.7.8.13 | WP_007409707.1 | -
UDP-N-acetyl-D-glucosamine:undecaprenyl-diphospho-N-acetylmuramoyl-L-alanyl-gamma-D-glutamyl-meso-2,6-diaminopimeloyl-D-alanyl-D-alanine 4-beta-N-acetylglucosaminlytransferase | UDP-N-acetylglucosamine + Undecaprenyl-diphospho-N-acetylmuramoyl-L-alanyl-D-glutamyl-meso-2-6-diaminopimeloyl-D-alanyl-D-alanine ⇌ Undecaprenyl-diphospho-N-acetylmuramoyl--N-acetylglucosamine-L-ala-D-glu-meso-2-6-diaminopimeloyl-D-ala-D-ala + UDP | cytosol | 2.4.1.227 | WP_003154428.1 | -
UDP-N-acetyl-D-glucosamine:N-acetyl-alpha-D-muramyl(oyl-L-Ala-gamma-D-Glu-L-Lys-D-Ala-D-Ala)-diphosphoundecaprenol 4-beta-N-acetylglucosaminlytransferase | UDP-N-acetylglucosamine + MurAc(oyl-L-Ala-D-gamma-Glu-L-Lys-D-Ala-D-Ala)-diphospho- undecaprenol ⇌ UDP + Undecaprenyl-diphospho-N-acetylmuramoyl-(N-acetylglucosamine)-L-alanyl-gamma-D-glutamyl-L-lysyl-D-alanyl-D-alanine | cytosol | 2.4.1.227 | WP_003154428.1 | -
Undecaprenyl-diphospho-N-acetylmuramoyl-(N-acetylglucosamine)-L-alanyl-gamma-D-glutamyl-L-lysyl-D-alanyl-D-alanine:ammonia ligase (ADP-forming) | Undecaprenyl-diphospho-N-acetylmuramoyl-(N-acetylglucosamine)-L-alanyl-gamma-D-glutamyl-L-lysyl-D-alanyl-D-alanine + ATP + NH3 → Undecaprenyl-diphospho-N-acetylmuramoyl-(N-acetylglucosamine)-L-alanyl-D-isoglutaminyl-L-lysyl-D-alanyl-D-alanine + ADP + Phosphate + H+ | cytosol | 6.3.5.- | WP_003154048.1 | -
Undecaprenyl-diphosphate phosphohydrolase | H2O + Bactoprenyl diphosphate → Phosphate + 2 H+ + Undecaprenylphosphate | cytosol | 3.6.1.27 | WP_044801954.1 | -

Genes: WP_003154428.1, WP_007409707.1, WP_003154048.1, WP_176283127.1, WP_044801954.1

Subsystem: Peptidoglycan biosynthesis